Valine, leucine, isoleucine metabolism in an organism or community that the file does not name
Subsystem of Model Exported from COBRA Toolbox (CarolinSchulte/bacteroid-metabolism), a genome-scale metabolic model of an organism or community that the file does not name. It holds 17 reactions and 10 genes.

1. leucine aminotransferase, EC 2.6.1.6
   2-Oxoglutarate + L-Leucine <-> L-Glutamate + 4MOP  (cytosol_0)
   Genes: RL_RS06915 or RL_RS16495
   Note: IlvE and IlvE1 identified in bacteroid proteome

2. valine aminotransferase, EC 2.6.1.6
   2-Oxoglutarate + L-Valine <-> L-Glutamate + 3-Methyl-2-oxobutanoate  (cytosol_0)
   Genes: RL_RS06915 or RL_RS16495
   Note: IlvE and IlvE1 identified in bacteroid proteome

3. isoleucine aminotransferase, EC 2.6.1.42
   2-Oxoglutarate + L-Isoleucine <-> L-Glutamate + 3MOP  (cytosol_0)
   Genes: RL_RS06915 or RL_RS16495
   Note: IlvE and IlvE1 identified in bacteroid proteome

4. 2-isopropylmalate synthase, EC 2.3.3.13
   H2O + Acetyl-CoA + 3-Methyl-2-oxobutanoate -> CoA + H+ + 2-Isopropylmalate  (cytosol_0)
   Genes: RL_RS18090
   Note: LeuA1 identified in bacteroid proteome

5. 2-isopropylmalate isomerase, EC 4.2.1.33
   2-Isopropylmalate <-> H2O + 2-Isopropylmaleate  (cytosol_0)
   Genes: RL_RS23465 or RL_RS24210
   Note: Both proteins identified in bacteroid proteome

6. 3-Isopropylmalate hydro-lyase, EC 4.2.1.33
   3-Isopropylmalate <-> H2O + 2-Isopropylmaleate  (cytosol_0)
   Genes: RL_RS23465 or RL_RS24210
   Note: Both proteins identified in bacteroid proteome

7. 2,3-Dihydroxy-3-methylbutanoate hydro-lyase, EC 4.2.1.9
   2,3-Dihydroxy-isovalerate -> H2O + 3-Methyl-2-oxobutanoate  (cytosol_0)
   Genes: RL_RS09390
   Note: IlvD1 identified in bacteroid proteome

8. acetolactate methylmutase, EC 5.4.99.3
   ALCTT <-> 2-Oxo-3-hydroxyisovalerate  (cytosol_0)
   Genes: RL_RS16515
   Note: IlvC identified in bacteroid proteome

9. (R)-2-3-dihydroxy-3-methylbutanoate oxidoreductase, EC 1.1.1.86
   NADP + 2,3-Dihydroxy-isovalerate <-> NADPH + H+ + 2-Oxo-3-hydroxyisovalerate  (cytosol_0)
   Genes: RL_RS16515
   Note: IlvC identified in bacteroid proteome

10. 3-isopropylmalate dehydrogenase, EC 1.1.1.85
   NAD + 3-Isopropylmalate <-> NADH + H+ + 2-isopropyl-3-oxosuccinate  (cytosol_0)
   Genes: RL_RS24220
   Note: LeuB identified in bacteroid proteome

11. 2-Oxo-4-methyl-3-carboxypentanoate decarboxylation, EC 1.1.1.85
   H+ + 2-isopropyl-3-oxosuccinate -> CO2 + 4MOP  (cytosol_0)
   Genes: none (spontaneous)

12. (S)-2-aceto-2-hydroxybutanoate reductoisomerase reaction 2, EC 1.1.1.86
   NADP + 2,3-Dihydroxy-3-methylvalerate <-> NADPH + H+ + (R)-3-Hydroxy-3-methyl-2-oxopentanoate  (cytosol_0)
   Genes: RL_RS16515
   Note: IlvC identified in bacteroid proteome

13. (S)-2-aceto-2-hydroxybutanoate reductoisomerase reaction 1, EC 1.1.1.86
   2-Aceto-2-hydroxybutanoate <-> (R)-3-Hydroxy-3-methyl-2-oxopentanoate  (cytosol_0)
   Genes: RL_RS16515
   Note: IlvC identified in bacteroid proteome

14. (R)-2-3-dihydroxy-3-methylpentanoate dehydratase, EC 4.2.1.9
   2,3-Dihydroxy-3-methylvalerate -> H2O + 3MOP  (cytosol_0)
   Genes: RL_RS09390
   Note: IlvD1 identified in bacteroid proteome

15. acetolactone synthease - thiamine diphosphate acetaldehyde transferase, EC 2.2.1.6
   Pyruvate + TPP + H+ -> CO2 + 2-Hydroxyethyl-ThPP  (cytosol_0)
   Genes: RL_RS16715 and RL_RS16710
   Note: IlvI and IlvH identified in bacteroid proteome; insertions in ilvH detrimental for bacteroids according to Wheatley et al. 2020

16. acetolactate synthase, EC 2.2.1.6
   TPP + ALCTT <-> Pyruvate + 2-Hydroxyethyl-ThPP  (cytosol_0)
   Genes: RL_RS16715 and RL_RS16710
   Note: IlvI and IlvH identified in bacteroid proteome

17. (S)-2-aceto-2-hydroxybutanoate synthase, EC 2.2.1.6
   2-Oxobutyrate + 2-Hydroxyethyl-ThPP <-> TPP + 2-Aceto-2-hydroxybutanoate  (cytosol_0)
   Genes: RL_RS16715 and RL_RS16710
   Note: IlvI and IlvH identified in bacteroid proteome

Genes: RL_RS16715, RL_RS16710, RL_RS06915, RL_RS16495, RL_RS09390, RL_RS18090, RL_RS16515, RL_RS23465, RL_RS24210, RL_RS24220